Sphingolipid metabolism in Gardnerella vaginalis
Subsystem of 2702.338 (emmamglass/bacterialvaginosis_interactions), a genome-scale metabolic model of Gardnerella vaginalis. It holds 4 reactions and 1 gene.
The model file names no subsystems; reactions are grouped by the subsystem or pathway that their identifiers have in BiGG, VMH, KEGG or MetaCyc, so a group may be only a fragment of its pathway.
Gene identifiers with a prefix, such as vir:X953_15095, appear to be sequence matches in KEGG and can belong to other species.

- Sulfatide + H2O <=> Cerebroside + Sulfate + H+ in the cytosol. Sulfatide sulfohydrolase (EC 3.1.6.1, 3.1.6.8), encoded by vir:X953_15095.
- Sphinganine + ATP <=> Sphinganine 1-phosphate + ADP + H+ in the cytosol. ATP:sphinganine 1-phosphotransferase (EC 2.7.1.91), no gene assigned.
- NADP + Sphinganine <=> 3-Dehydrosphinganine + NADPH + H+ in the cytosol. Sphinganine:NADP+ 3-oxidoreductase (EC 1.1.1.102), no gene assigned.
- L-Serine + H+ + Palmitoyl-CoA <=> 3-Dehydrosphinganine + CoA + CO2 in the cytosol. Palmitoyl-CoA:L-serine C-palmitoyltransferase (decarboxylating) (EC 2.3.1.50), no gene assigned.